One subsystem of SRR9206489.asm1 (Gibbons-Lab/2021_microbiome_course_data), a genome-scale metabolic model of an organism or community that the file does not name: 5 reactions.
The model file names no subsystems; reactions are grouped by the subsystem or pathway that their identifiers have in BiGG, VMH, KEGG or MetaCyc, so a group may be only a fragment of its pathway.

1. Dehydroshikimate dehydratase, EC 4.2.1.118
   3-Dehydroshikimate -> 3,4-Dihydroxybenzoate + H2O  (cytosol)

2. Protocatechuate 3 4 dioxygenase, EC 1.13.11.3
   3,4-Dihydroxybenzoate + O2 -> Cis,cis-Butadiene-1,2,4-tricarboxylate + 2 H+  (cytosol)

3. 3 carboxy cis cis muconate cycloisomerase, EC 5.5.1.2
   Cis,cis-Butadiene-1,2,4-tricarboxylate + H+ -> 4-Carboxymuconolactone  (cytosol)

4. 3-oxoadipate enol-lactone hydrolase, EC 3.1.1.24
   5-Oxo-4,5-dihydrofuran-2-acetate + H2O -> 3-Oxoadipate + H+  (cytosol)

5. 3-oxoadipate CoA-transferase, EC 2.8.3.6
   3-Oxoadipate + Succinyl-CoA -> 3-Oxoadipyl-CoA + Succinate  (cytosol)

Subsystem: Aromatic Compounds Degradation, B Ketoadipate pathway